Benzoate degradation in Escherichia coli NE1487
Subsystem of AGORA2 Escherichia coli NE1487, a genome-scale metabolic model of Escherichia coli NE1487, version 2.01. It holds 3 reactions and 2 genes.

1. 3-oxoadipyl-CoA thiolase (3OXCOAT), EC 2.3.1.174
   Coenzyme A + 3-Oxoadipyl-CoA => Acetyl-CoA + Succinyl-CoA  (cytosol)

2. 1,2-dihydrodihydroxybenzoate dehydrogenase (BZDIOLDH), EC 1.3.1.25
   cis-1,2-dihydroxycyclohexa-3,5-diene-1-carboxylate + Nicotinamide adenine dinucleotide => Catechol + Carbon dioxide + proton + Nicotinamide adenine dinucleotide - reduced  (cytosol)
   Genes: WP_000347633.1
   MetaNetX MNXR989

3. benzoylformate carboxy-lyase (BZLFCL)
   Benzoylformate + proton <=> Benzaldehyde + Carbon dioxide  (cytosol)
   Genes: BF01_RS12505